human (SysBioChalmers/EnzymeConstrained_humanModels): Protein assembly
Organism: Homo sapiens
24 reactions and 1 gene.

1. HMR_5151
   1827 ATP + 13 glycyl-tRNA(gly) + 2436 H2O + 63 L-alanyl-tRNA(ala) + 27 L-arginyl-tRNA(arg) + 17 L-asparaginyl-tRNA(asn) + 36 L-aspartyl-tRNA(asp) + 35 L-cysteinyl-tRNA(cys) + 20 L-glutaminyl-tRNA(gln) + 62 L-glutamyl-tRNA(glu) + 16 L-histidyl-tRNA(his) + 9 L-isoleucyl-tRNA(ile) + 64 L-leucyl-tRNA(leu) + 60 L-lysyl-tRNA(lys) + 7 L-methionyl-tRNA(met) + 35 L-phenylalanyl-tRNA(phe) + 24 L-prolyl-tRNA(pro) + 28 L-seryl-tRNA(ser) + 29 L-threonyl-tRNA(thr) + 2 L-tryptophanyl-tRNA(trp) + 19 L-tyrosyl-tRNA(tyr) + 43 L-valyl-tRNA(val) => 1827 ADP + albumin + 1827 Pi + 63 tRNA(ala) + 27 tRNA(arg) + 17 tRNA(asn) + 36 tRNA(asp) + 35 tRNA(cys) + 20 tRNA(gln) + 62 tRNA(glu) + 13 tRNA(gly) + 16 tRNA(his) + 9 tRNA(ile) + 64 tRNA(leu) + 60 tRNA(lys) + 7 tRNA(met) + 35 tRNA(phe) + 24 tRNA(pro) + 28 tRNA(ser) + 29 tRNA(thr) + 2 tRNA(trp) + 19 tRNA(tyr) + 43 tRNA(val)  (cytosol)

2. HMR_5152
   1269 ATP + 16 glycyl-tRNA(gly) + 1692 H2O + 34 L-alanyl-tRNA(ala) + 16 L-arginyl-tRNA(arg) + 19 L-asparaginyl-tRNA(asn) + 25 L-aspartyl-tRNA(asp) + 3 L-cysteinyl-tRNA(cys) + 17 L-glutaminyl-tRNA(gln) + 29 L-glutamyl-tRNA(glu) + 9 L-histidyl-tRNA(his) + 20 L-isoleucyl-tRNA(ile) + 59 L-leucyl-tRNA(leu) + 26 L-lysyl-tRNA(lys) + 14 L-methionyl-tRNA(met) + 25 L-phenylalanyl-tRNA(phe) + 16 L-prolyl-tRNA(pro) + 30 L-seryl-tRNA(ser) + 29 L-threonyl-tRNA(thr) + 3 L-tryptophanyl-tRNA(trp) + 9 L-tyrosyl-tRNA(tyr) + 24 L-valyl-tRNA(val) => 1269 ADP + antichymotrypsin + 1269 Pi + 34 tRNA(ala) + 16 tRNA(arg) + 19 tRNA(asn) + 25 tRNA(asp) + 3 tRNA(cys) + 17 tRNA(gln) + 29 tRNA(glu) + 16 tRNA(gly) + 9 tRNA(his) + 20 tRNA(ile) + 59 tRNA(leu) + 26 tRNA(lys) + 14 tRNA(met) + 25 tRNA(phe) + 16 tRNA(pro) + 30 tRNA(ser) + 29 tRNA(thr) + 3 tRNA(trp) + 9 tRNA(tyr) + 24 tRNA(val)  (cytosol)

3. HMR_5153
   1254 ATP + 24 glycyl-tRNA(gly) + 1672 H2O + 26 L-alanyl-tRNA(ala) + 7 L-arginyl-tRNA(arg) + 19 L-asparaginyl-tRNA(asn) + 24 L-aspartyl-tRNA(asp) + 3 L-cysteinyl-tRNA(cys) + 18 L-glutaminyl-tRNA(gln) + 32 L-glutamyl-tRNA(glu) + 13 L-histidyl-tRNA(his) + 20 L-isoleucyl-tRNA(ile) + 51 L-leucyl-tRNA(leu) + 34 L-lysyl-tRNA(lys) + 10 L-methionyl-tRNA(met) + 27 L-phenylalanyl-tRNA(phe) + 19 L-prolyl-tRNA(pro) + 25 L-seryl-tRNA(ser) + 30 L-threonyl-tRNA(thr) + 3 L-tryptophanyl-tRNA(trp) + 6 L-tyrosyl-tRNA(tyr) + 27 L-valyl-tRNA(val) => 1254 ADP + antitrypsin + 1254 Pi + 26 tRNA(ala) + 7 tRNA(arg) + 19 tRNA(asn) + 24 tRNA(asp) + 3 tRNA(cys) + 18 tRNA(gln) + 32 tRNA(glu) + 24 tRNA(gly) + 13 tRNA(his) + 20 tRNA(ile) + 51 tRNA(leu) + 34 tRNA(lys) + 10 tRNA(met) + 27 tRNA(phe) + 19 tRNA(pro) + 25 tRNA(ser) + 30 tRNA(thr) + 3 tRNA(trp) + 6 tRNA(tyr) + 27 tRNA(val)  (cytosol)

4. HMR_5154
   13683 ATP + 207 glycyl-tRNA(gly) + 18244 H2O + 275 L-alanyl-tRNA(ala) + 150 L-arginyl-tRNA(arg) + 247 L-asparaginyl-tRNA(asn) + 233 L-aspartyl-tRNA(asp) + 25 L-cysteinyl-tRNA(cys) + 230 L-glutaminyl-tRNA(gln) + 298 L-glutamyl-tRNA(glu) + 115 L-histidyl-tRNA(his) + 285 L-isoleucyl-tRNA(ile) + 533 L-leucyl-tRNA(leu) + 357 L-lysyl-tRNA(lys) + 79 L-methionyl-tRNA(met) + 224 L-phenylalanyl-tRNA(phe) + 171 L-prolyl-tRNA(pro) + 392 L-seryl-tRNA(ser) + 300 L-threonyl-tRNA(thr) + 37 L-tryptophanyl-tRNA(trp) + 151 L-tyrosyl-tRNA(tyr) + 252 L-valyl-tRNA(val) => 13683 ADP + apoB100 + 13683 Pi + 275 tRNA(ala) + 150 tRNA(arg) + 247 tRNA(asn) + 233 tRNA(asp) + 25 tRNA(cys) + 230 tRNA(gln) + 298 tRNA(glu) + 207 tRNA(gly) + 115 tRNA(his) + 285 tRNA(ile) + 533 tRNA(leu) + 357 tRNA(lys) + 79 tRNA(met) + 224 tRNA(phe) + 171 tRNA(pro) + 392 tRNA(ser) + 300 tRNA(thr) + 37 tRNA(trp) + 151 tRNA(tyr) + 252 tRNA(val)  (cytosol)

5. HMR_5155
   372 ATP + 6 glycyl-tRNA(gly) + 496 H2O + 11 L-alanyl-tRNA(ala) + 9 L-arginyl-tRNA(arg) + L-asparaginyl-tRNA(asn) + 8 L-aspartyl-tRNA(asp) + 2 L-cysteinyl-tRNA(cys) + 7 L-glutaminyl-tRNA(gln) + 5 L-glutamyl-tRNA(glu) + L-histidyl-tRNA(his) + 4 L-isoleucyl-tRNA(ile) + 20 L-leucyl-tRNA(leu) + 4 L-lysyl-tRNA(lys) + 5 L-methionyl-tRNA(met) + 3 L-phenylalanyl-tRNA(phe) + 9 L-prolyl-tRNA(pro) + 8 L-seryl-tRNA(ser) + 6 L-threonyl-tRNA(thr) + 4 L-tyrosyl-tRNA(tyr) + 11 L-valyl-tRNA(val) => 372 ADP + apo-[ACP] + 372 Pi + 11 tRNA(ala) + 9 tRNA(arg) + tRNA(asn) + 8 tRNA(asp) + 2 tRNA(cys) + 7 tRNA(gln) + 5 tRNA(glu) + 6 tRNA(gly) + tRNA(his) + 4 tRNA(ile) + 20 tRNA(leu) + 4 tRNA(lys) + 5 tRNA(met) + 3 tRNA(phe) + 9 tRNA(pro) + 8 tRNA(ser) + 6 tRNA(thr) + 4 tRNA(tyr) + 11 tRNA(val)  (cytosol)

6. HMR_5156
   261 ATP + 3 glycyl-tRNA(gly) + 348 H2O + 3 L-alanyl-tRNA(ala) + L-arginyl-tRNA(arg) + L-asparaginyl-tRNA(asn) + 13 L-aspartyl-tRNA(asp) + L-cysteinyl-tRNA(cys) + 3 L-glutaminyl-tRNA(gln) + 9 L-glutamyl-tRNA(glu) + L-histidyl-tRNA(his) + 8 L-isoleucyl-tRNA(ile) + 10 L-leucyl-tRNA(leu) + 7 L-lysyl-tRNA(lys) + 5 L-methionyl-tRNA(met) + 3 L-phenylalanyl-tRNA(phe) + 5 L-prolyl-tRNA(pro) + 3 L-seryl-tRNA(ser) + L-threonyl-tRNA(thr) + 4 L-tyrosyl-tRNA(tyr) + 6 L-valyl-tRNA(val) => 261 ADP + mitoApo-[ACP] + 261 Pi + 3 tRNA(ala) + tRNA(arg) + tRNA(asn) + 13 tRNA(asp) + tRNA(cys) + 3 tRNA(gln) + 9 tRNA(glu) + 3 tRNA(gly) + tRNA(his) + 8 tRNA(ile) + 10 tRNA(leu) + 7 tRNA(lys) + 5 tRNA(met) + 3 tRNA(phe) + 5 tRNA(pro) + 3 tRNA(ser) + tRNA(thr) + 4 tRNA(tyr) + 6 tRNA(val)  (cytosol)

7. HMR_5157
   249 ATP + 3 glycyl-tRNA(gly) + 332 H2O + 5 L-alanyl-tRNA(ala) + 4 L-arginyl-tRNA(arg) + L-asparaginyl-tRNA(asn) + 4 L-aspartyl-tRNA(asp) + 3 L-glutaminyl-tRNA(gln) + 8 L-glutamyl-tRNA(glu) + 4 L-isoleucyl-tRNA(ile) + 12 L-leucyl-tRNA(leu) + 9 L-lysyl-tRNA(lys) + 2 L-methionyl-tRNA(met) + 4 L-phenylalanyl-tRNA(phe) + 4 L-prolyl-tRNA(pro) + 9 L-seryl-tRNA(ser) + 3 L-threonyl-tRNA(thr) + L-tryptophanyl-tRNA(trp) + 7 L-valyl-tRNA(val) => 249 ADP + apoC1 + 249 Pi + 5 tRNA(ala) + 4 tRNA(arg) + tRNA(asn) + 4 tRNA(asp) + 3 tRNA(gln) + 8 tRNA(glu) + 3 tRNA(gly) + 4 tRNA(ile) + 12 tRNA(leu) + 9 tRNA(lys) + 2 tRNA(met) + 4 tRNA(phe) + 4 tRNA(pro) + 9 tRNA(ser) + 3 tRNA(thr) + tRNA(trp) + 7 tRNA(val)  (cytosol)

8. HMR_5158
   303 ATP + 5 glycyl-tRNA(gly) + 404 H2O + 7 L-alanyl-tRNA(ala) + 2 L-arginyl-tRNA(arg) + L-asparaginyl-tRNA(asn) + 4 L-aspartyl-tRNA(asp) + 8 L-glutaminyl-tRNA(gln) + 8 L-glutamyl-tRNA(glu) + L-isoleucyl-tRNA(ile) + 15 L-leucyl-tRNA(leu) + 6 L-lysyl-tRNA(lys) + 3 L-methionyl-tRNA(met) + 4 L-phenylalanyl-tRNA(phe) + 5 L-prolyl-tRNA(pro) + 9 L-seryl-tRNA(ser) + 10 L-threonyl-tRNA(thr) + L-tryptophanyl-tRNA(trp) + 5 L-tyrosyl-tRNA(tyr) + 7 L-valyl-tRNA(val) => 303 ADP + apoC2 + 303 Pi + 7 tRNA(ala) + 2 tRNA(arg) + tRNA(asn) + 4 tRNA(asp) + 8 tRNA(gln) + 8 tRNA(glu) + 5 tRNA(gly) + tRNA(ile) + 15 tRNA(leu) + 6 tRNA(lys) + 3 tRNA(met) + 4 tRNA(phe) + 5 tRNA(pro) + 9 tRNA(ser) + 10 tRNA(thr) + tRNA(trp) + 5 tRNA(tyr) + 7 tRNA(val)  (cytosol)

9. HMR_5159
   297 ATP + 3 glycyl-tRNA(gly) + 396 H2O + 15 L-alanyl-tRNA(ala) + 4 L-arginyl-tRNA(arg) + 7 L-aspartyl-tRNA(asp) + 6 L-glutaminyl-tRNA(gln) + 5 L-glutamyl-tRNA(glu) + L-histidyl-tRNA(his) + 11 L-leucyl-tRNA(leu) + 6 L-lysyl-tRNA(lys) + 3 L-methionyl-tRNA(met) + 4 L-phenylalanyl-tRNA(phe) + 3 L-prolyl-tRNA(pro) + 12 L-seryl-tRNA(ser) + 5 L-threonyl-tRNA(thr) + 3 L-tryptophanyl-tRNA(trp) + 2 L-tyrosyl-tRNA(tyr) + 9 L-valyl-tRNA(val) => 297 ADP + apoC3 + 297 Pi + 15 tRNA(ala) + 4 tRNA(arg) + 7 tRNA(asp) + 6 tRNA(gln) + 5 tRNA(glu) + 3 tRNA(gly) + tRNA(his) + 11 tRNA(leu) + 6 tRNA(lys) + 3 tRNA(met) + 4 tRNA(phe) + 3 tRNA(pro) + 12 tRNA(ser) + 5 tRNA(thr) + 3 tRNA(trp) + 2 tRNA(tyr) + 9 tRNA(val)  (cytosol)

10. HMR_5160
   8022 ATP + 262 glycyl-tRNA(gly) + 10696 H2O + 134 L-alanyl-tRNA(ala) + 134 L-arginyl-tRNA(arg) + 138 L-asparaginyl-tRNA(asn) + 176 L-aspartyl-tRNA(asp) + 48 L-cysteinyl-tRNA(cys) + 110 L-glutaminyl-tRNA(gln) + 186 L-glutamyl-tRNA(glu) + 62 L-histidyl-tRNA(his) + 104 L-isoleucyl-tRNA(ile) + 166 L-leucyl-tRNA(leu) + 154 L-lysyl-tRNA(lys) + 48 L-methionyl-tRNA(met) + 98 L-phenylalanyl-tRNA(phe) + 114 L-prolyl-tRNA(pro) + 278 L-seryl-tRNA(ser) + 182 L-threonyl-tRNA(thr) + 60 L-tryptophanyl-tRNA(trp) + 98 L-tyrosyl-tRNA(tyr) + 122 L-valyl-tRNA(val) => 8022 ADP + fibrinogen + 8022 Pi + 134 tRNA(ala) + 134 tRNA(arg) + 138 tRNA(asn) + 176 tRNA(asp) + 48 tRNA(cys) + 110 tRNA(gln) + 186 tRNA(glu) + 262 tRNA(gly) + 62 tRNA(his) + 104 tRNA(ile) + 166 tRNA(leu) + 154 tRNA(lys) + 48 tRNA(met) + 98 tRNA(phe) + 114 tRNA(pro) + 278 tRNA(ser) + 182 tRNA(thr) + 60 tRNA(trp) + 98 tRNA(tyr) + 122 tRNA(val)  (cytosol)

11. HMR_5161
   1218 ATP + 31 glycyl-tRNA(gly) + 1624 H2O + 30 L-alanyl-tRNA(ala) + 9 L-arginyl-tRNA(arg) + 21 L-asparaginyl-tRNA(asn) + 25 L-aspartyl-tRNA(asp) + 12 L-cysteinyl-tRNA(cys) + 17 L-glutaminyl-tRNA(gln) + 25 L-glutamyl-tRNA(glu) + 13 L-histidyl-tRNA(his) + 18 L-isoleucyl-tRNA(ile) + 31 L-leucyl-tRNA(leu) + 35 L-lysyl-tRNA(lys) + 5 L-methionyl-tRNA(met) + 8 L-phenylalanyl-tRNA(phe) + 21 L-prolyl-tRNA(pro) + 18 L-seryl-tRNA(ser) + 22 L-threonyl-tRNA(thr) + 8 L-tryptophanyl-tRNA(trp) + 21 L-tyrosyl-tRNA(tyr) + 36 L-valyl-tRNA(val) => 1218 ADP + haptoglobin + 1218 Pi + 30 tRNA(ala) + 9 tRNA(arg) + 21 tRNA(asn) + 25 tRNA(asp) + 12 tRNA(cys) + 17 tRNA(gln) + 25 tRNA(glu) + 31 tRNA(gly) + 13 tRNA(his) + 18 tRNA(ile) + 31 tRNA(leu) + 35 tRNA(lys) + 5 tRNA(met) + 8 tRNA(phe) + 21 tRNA(pro) + 18 tRNA(ser) + 22 tRNA(thr) + 8 tRNA(trp) + 21 tRNA(tyr) + 36 tRNA(val)  (cytosol)

12. HMR_5162
   2430 ATP + 62 glycyl-tRNA(gly) + 3240 H2O + 37 L-alanyl-tRNA(ala) + 42 L-arginyl-tRNA(arg) + 40 L-asparaginyl-tRNA(asn) + 36 L-aspartyl-tRNA(asp) + 48 L-cysteinyl-tRNA(cys) + 31 L-glutaminyl-tRNA(gln) + 56 L-glutamyl-tRNA(glu) + 24 L-histidyl-tRNA(his) + 22 L-isoleucyl-tRNA(ile) + 48 L-leucyl-tRNA(leu) + 49 L-lysyl-tRNA(lys) + 11 L-methionyl-tRNA(met) + 21 L-phenylalanyl-tRNA(phe) + 69 L-prolyl-tRNA(pro) + 56 L-seryl-tRNA(ser) + 61 L-threonyl-tRNA(thr) + 19 L-tryptophanyl-tRNA(trp) + 30 L-tyrosyl-tRNA(tyr) + 48 L-valyl-tRNA(val) => 2430 ADP + 2430 Pi + plasminogen + 37 tRNA(ala) + 42 tRNA(arg) + 40 tRNA(asn) + 36 tRNA(asp) + 48 tRNA(cys) + 31 tRNA(gln) + 56 tRNA(glu) + 62 tRNA(gly) + 24 tRNA(his) + 22 tRNA(ile) + 48 tRNA(leu) + 49 tRNA(lys) + 11 tRNA(met) + 21 tRNA(phe) + 69 tRNA(pro) + 56 tRNA(ser) + 61 tRNA(thr) + 19 tRNA(trp) + 30 tRNA(tyr) + 48 tRNA(val)  (cytosol)

13. HMR_5163
   1866 ATP + 49 glycyl-tRNA(gly) + 2488 H2O + 42 L-alanyl-tRNA(ala) + 44 L-arginyl-tRNA(arg) + 25 L-asparaginyl-tRNA(asn) + 35 L-aspartyl-tRNA(asp) + 26 L-cysteinyl-tRNA(cys) + 26 L-glutaminyl-tRNA(gln) + 51 L-glutamyl-tRNA(glu) + 13 L-histidyl-tRNA(his) + 22 L-isoleucyl-tRNA(ile) + 51 L-leucyl-tRNA(leu) + 29 L-lysyl-tRNA(lys) + 9 L-methionyl-tRNA(met) + 21 L-phenylalanyl-tRNA(phe) + 33 L-prolyl-tRNA(pro) + 38 L-seryl-tRNA(ser) + 36 L-threonyl-tRNA(thr) + 14 L-tryptophanyl-tRNA(trp) + 21 L-tyrosyl-tRNA(tyr) + 37 L-valyl-tRNA(val) => 1866 ADP + 1866 Pi + prothrombin + 42 tRNA(ala) + 44 tRNA(arg) + 25 tRNA(asn) + 35 tRNA(asp) + 26 tRNA(cys) + 26 tRNA(gln) + 51 tRNA(glu) + 49 tRNA(gly) + 13 tRNA(his) + 22 tRNA(ile) + 51 tRNA(leu) + 29 tRNA(lys) + 9 tRNA(met) + 21 tRNA(phe) + 33 tRNA(pro) + 38 tRNA(ser) + 36 tRNA(thr) + 14 tRNA(trp) + 21 tRNA(tyr) + 37 tRNA(val)  (cytosol)

14. HMR_5164
   2094 ATP + 52 glycyl-tRNA(gly) + 2792 H2O + 61 L-alanyl-tRNA(ala) + 27 L-arginyl-tRNA(arg) + 34 L-asparaginyl-tRNA(asn) + 45 L-aspartyl-tRNA(asp) + 40 L-cysteinyl-tRNA(cys) + 17 L-glutaminyl-tRNA(gln) + 42 L-glutamyl-tRNA(glu) + 19 L-histidyl-tRNA(his) + 15 L-isoleucyl-tRNA(ile) + 65 L-leucyl-tRNA(leu) + 58 L-lysyl-tRNA(lys) + 10 L-methionyl-tRNA(met) + 28 L-phenylalanyl-tRNA(phe) + 32 L-prolyl-tRNA(pro) + 41 L-seryl-tRNA(ser) + 30 L-threonyl-tRNA(thr) + 8 L-tryptophanyl-tRNA(trp) + 26 L-tyrosyl-tRNA(tyr) + 48 L-valyl-tRNA(val) => [apotransferin] + 2094 ADP + 2094 Pi + 61 tRNA(ala) + 27 tRNA(arg) + 34 tRNA(asn) + 45 tRNA(asp) + 40 tRNA(cys) + 17 tRNA(gln) + 42 tRNA(glu) + 52 tRNA(gly) + 19 tRNA(his) + 15 tRNA(ile) + 65 tRNA(leu) + 58 tRNA(lys) + 10 tRNA(met) + 28 tRNA(phe) + 32 tRNA(pro) + 41 tRNA(ser) + 30 tRNA(thr) + 8 tRNA(trp) + 26 tRNA(tyr) + 48 tRNA(val)  (cytosol)

15. HMR_5165
   951 ATP + 18 glycyl-tRNA(gly) + 1268 H2O + 39 L-alanyl-tRNA(ala) + 34 L-arginyl-tRNA(arg) + L-asparaginyl-tRNA(asn) + 11 L-aspartyl-tRNA(asp) + 2 L-cysteinyl-tRNA(cys) + 32 L-glutaminyl-tRNA(gln) + 40 L-glutamyl-tRNA(glu) + 2 L-histidyl-tRNA(his) + 2 L-isoleucyl-tRNA(ile) + 41 L-leucyl-tRNA(leu) + 13 L-lysyl-tRNA(lys) + 8 L-methionyl-tRNA(met) + 4 L-phenylalanyl-tRNA(phe) + 8 L-prolyl-tRNA(pro) + 14 L-seryl-tRNA(ser) + 12 L-threonyl-tRNA(thr) + 8 L-tryptophanyl-tRNA(trp) + 4 L-tyrosyl-tRNA(tyr) + 24 L-valyl-tRNA(val) => 951 ADP + apoE + 951 Pi + 39 tRNA(ala) + 34 tRNA(arg) + tRNA(asn) + 11 tRNA(asp) + 2 tRNA(cys) + 32 tRNA(gln) + 40 tRNA(glu) + 18 tRNA(gly) + 2 tRNA(his) + 2 tRNA(ile) + 41 tRNA(leu) + 13 tRNA(lys) + 8 tRNA(met) + 4 tRNA(phe) + 8 tRNA(pro) + 14 tRNA(ser) + 12 tRNA(thr) + 8 tRNA(trp) + 4 tRNA(tyr) + 24 tRNA(val)  (cytosol)

16. HMR_5166, EC 3.4.24.19
   801 ATP + 11 glycyl-tRNA(gly) + 1068 H2O + 23 L-alanyl-tRNA(ala) + 17 L-arginyl-tRNA(arg) + 5 L-asparaginyl-tRNA(asn) + 16 L-aspartyl-tRNA(asp) + 19 L-glutaminyl-tRNA(gln) + 30 L-glutamyl-tRNA(glu) + 6 L-histidyl-tRNA(his) + 41 L-leucyl-tRNA(leu) + 22 L-lysyl-tRNA(lys) + 4 L-methionyl-tRNA(met) + 8 L-phenylalanyl-tRNA(phe) + 10 L-prolyl-tRNA(pro) + 16 L-seryl-tRNA(ser) + 12 L-threonyl-tRNA(thr) + 5 L-tryptophanyl-tRNA(trp) + 7 L-tyrosyl-tRNA(tyr) + 15 L-valyl-tRNA(val) => 801 ADP + apoA1 + 801 Pi + 23 tRNA(ala) + 17 tRNA(arg) + 5 tRNA(asn) + 16 tRNA(asp) + 19 tRNA(gln) + 30 tRNA(glu) + 11 tRNA(gly) + 6 tRNA(his) + 41 tRNA(leu) + 22 tRNA(lys) + 4 tRNA(met) + 8 tRNA(phe) + 10 tRNA(pro) + 16 tRNA(ser) + 12 tRNA(thr) + 5 tRNA(trp) + 7 tRNA(tyr) + 15 tRNA(val)  (cytosol)
   Genes: BMP1

17. HMR_5167
   315 ATP + 5 glycyl-tRNA(gly) + 420 H2O + 8 L-alanyl-tRNA(ala) + 3 L-asparaginyl-tRNA(asn) + 7 L-aspartyl-tRNA(asp) + 5 L-cysteinyl-tRNA(cys) + 5 L-glutaminyl-tRNA(gln) + 10 L-glutamyl-tRNA(glu) + L-histidyl-tRNA(his) + 4 L-isoleucyl-tRNA(ile) + 6 L-leucyl-tRNA(leu) + 12 L-lysyl-tRNA(lys) + 3 L-methionyl-tRNA(met) + 9 L-phenylalanyl-tRNA(phe) + 3 L-prolyl-tRNA(pro) + 7 L-seryl-tRNA(ser) + 4 L-threonyl-tRNA(thr) + L-tryptophanyl-tRNA(trp) + L-tyrosyl-tRNA(tyr) + 11 L-valyl-tRNA(val) => 315 ADP + 315 Pi + thioredoxin + 8 tRNA(ala) + 3 tRNA(asn) + 7 tRNA(asp) + 5 tRNA(cys) + 5 tRNA(gln) + 10 tRNA(glu) + 5 tRNA(gly) + tRNA(his) + 4 tRNA(ile) + 6 tRNA(leu) + 12 tRNA(lys) + 3 tRNA(met) + 9 tRNA(phe) + 3 tRNA(pro) + 7 tRNA(ser) + 4 tRNA(thr) + tRNA(trp) + tRNA(tyr) + 11 tRNA(val)  (cytosol)

18. HMR_5168
   498 ATP + 10 glycyl-tRNA(gly) + 664 H2O + 11 L-alanyl-tRNA(ala) + 9 L-arginyl-tRNA(arg) + 4 L-asparaginyl-tRNA(asn) + 12 L-aspartyl-tRNA(asp) + 3 L-cysteinyl-tRNA(cys) + 10 L-glutaminyl-tRNA(gln) + 6 L-glutamyl-tRNA(glu) + 3 L-histidyl-tRNA(his) + 9 L-isoleucyl-tRNA(ile) + 15 L-leucyl-tRNA(leu) + 11 L-lysyl-tRNA(lys) + 4 L-methionyl-tRNA(met) + 6 L-phenylalanyl-tRNA(phe) + 12 L-prolyl-tRNA(pro) + 8 L-seryl-tRNA(ser) + 12 L-threonyl-tRNA(thr) + 2 L-tryptophanyl-tRNA(trp) + 2 L-tyrosyl-tRNA(tyr) + 17 L-valyl-tRNA(val) => 498 ADP + mitothioredoxin + 498 Pi + 11 tRNA(ala) + 9 tRNA(arg) + 4 tRNA(asn) + 12 tRNA(asp) + 3 tRNA(cys) + 10 tRNA(gln) + 6 tRNA(glu) + 10 tRNA(gly) + 3 tRNA(his) + 9 tRNA(ile) + 15 tRNA(leu) + 11 tRNA(lys) + 4 tRNA(met) + 6 tRNA(phe) + 12 tRNA(pro) + 8 tRNA(ser) + 12 tRNA(thr) + 2 tRNA(trp) + 2 tRNA(tyr) + 17 tRNA(val)  (cytosol)

19. HMR_5169
   855 ATP + 21 glycyl-tRNA(gly) + 1140 H2O + 21 L-alanyl-tRNA(ala) + 20 L-arginyl-tRNA(arg) + 11 L-asparaginyl-tRNA(asn) + 10 L-aspartyl-tRNA(asp) + 5 L-cysteinyl-tRNA(cys) + 17 L-glutaminyl-tRNA(gln) + 22 L-glutamyl-tRNA(glu) + 6 L-histidyl-tRNA(his) + 10 L-isoleucyl-tRNA(ile) + 31 L-leucyl-tRNA(leu) + 19 L-lysyl-tRNA(lys) + 12 L-methionyl-tRNA(met) + 6 L-phenylalanyl-tRNA(phe) + 12 L-prolyl-tRNA(pro) + 20 L-seryl-tRNA(ser) + 12 L-threonyl-tRNA(thr) + 5 L-tryptophanyl-tRNA(trp) + 4 L-tyrosyl-tRNA(tyr) + 21 L-valyl-tRNA(val) => 855 ADP + 855 Pi + STAR + 21 tRNA(ala) + 20 tRNA(arg) + 11 tRNA(asn) + 10 tRNA(asp) + 5 tRNA(cys) + 17 tRNA(gln) + 22 tRNA(glu) + 21 tRNA(gly) + 6 tRNA(his) + 10 tRNA(ile) + 31 tRNA(leu) + 19 tRNA(lys) + 12 tRNA(met) + 6 tRNA(phe) + 12 tRNA(pro) + 20 tRNA(ser) + 12 tRNA(thr) + 5 tRNA(trp) + 4 tRNA(tyr) + 21 tRNA(val)  (cytosol)

20. HMR_5170
   579 ATP + 13 glycyl-tRNA(gly) + 772 H2O + 10 L-alanyl-tRNA(ala) + 4 L-arginyl-tRNA(arg) + 3 L-asparaginyl-tRNA(asn) + 9 L-aspartyl-tRNA(asp) + 8 L-cysteinyl-tRNA(cys) + 4 L-glutaminyl-tRNA(gln) + 11 L-glutamyl-tRNA(glu) + 3 L-histidyl-tRNA(his) + 12 L-isoleucyl-tRNA(ile) + 28 L-leucyl-tRNA(leu) + 11 L-lysyl-tRNA(lys) + 4 L-methionyl-tRNA(met) + 5 L-phenylalanyl-tRNA(phe) + 19 L-prolyl-tRNA(pro) + 20 L-seryl-tRNA(ser) + 10 L-threonyl-tRNA(thr) + 3 L-tryptophanyl-tRNA(trp) + 4 L-tyrosyl-tRNA(tyr) + 12 L-valyl-tRNA(val) => 579 ADP + GM2A + 579 Pi + 10 tRNA(ala) + 4 tRNA(arg) + 3 tRNA(asn) + 9 tRNA(asp) + 8 tRNA(cys) + 4 tRNA(gln) + 11 tRNA(glu) + 13 tRNA(gly) + 3 tRNA(his) + 12 tRNA(ile) + 28 tRNA(leu) + 11 tRNA(lys) + 4 tRNA(met) + 5 tRNA(phe) + 19 tRNA(pro) + 20 tRNA(ser) + 10 tRNA(thr) + 3 tRNA(trp) + 4 tRNA(tyr) + 12 tRNA(val)  (cytosol)

21. HMR_5171
   975 ATP + 28 glycyl-tRNA(gly) + 1300 H2O + 38 L-alanyl-tRNA(ala) + 23 L-arginyl-tRNA(arg) + 5 L-asparaginyl-tRNA(asn) + 14 L-aspartyl-tRNA(asp) + 6 L-cysteinyl-tRNA(cys) + 7 L-glutaminyl-tRNA(gln) + 15 L-glutamyl-tRNA(glu) + 10 L-histidyl-tRNA(his) + 6 L-isoleucyl-tRNA(ile) + 37 L-leucyl-tRNA(leu) + 14 L-lysyl-tRNA(lys) + 14 L-methionyl-tRNA(met) + 10 L-phenylalanyl-tRNA(phe) + 26 L-prolyl-tRNA(pro) + 25 L-seryl-tRNA(ser) + 10 L-threonyl-tRNA(thr) + 3 L-tryptophanyl-tRNA(trp) + 14 L-tyrosyl-tRNA(tyr) + 20 L-valyl-tRNA(val) => 975 ADP + apocytochrome-C + 975 Pi + 38 tRNA(ala) + 23 tRNA(arg) + 5 tRNA(asn) + 14 tRNA(asp) + 6 tRNA(cys) + 7 tRNA(gln) + 15 tRNA(glu) + 28 tRNA(gly) + 10 tRNA(his) + 6 tRNA(ile) + 37 tRNA(leu) + 14 tRNA(lys) + 14 tRNA(met) + 10 tRNA(phe) + 26 tRNA(pro) + 25 tRNA(ser) + 10 tRNA(thr) + 3 tRNA(trp) + 14 tRNA(tyr) + 20 tRNA(val)  (cytosol)

22. HMR_5172
   1050 ATP + 18 glycyl-tRNA(gly) + 1400 H2O + 22 L-alanyl-tRNA(ala) + 12 L-arginyl-tRNA(arg) + 12 L-asparaginyl-tRNA(asn) + 26 L-aspartyl-tRNA(asp) + 6 L-cysteinyl-tRNA(cys) + 14 L-glutaminyl-tRNA(gln) + 15 L-glutamyl-tRNA(glu) + 9 L-histidyl-tRNA(his) + 12 L-isoleucyl-tRNA(ile) + 39 L-leucyl-tRNA(leu) + 18 L-lysyl-tRNA(lys) + 8 L-methionyl-tRNA(met) + 20 L-phenylalanyl-tRNA(phe) + 15 L-prolyl-tRNA(pro) + 31 L-seryl-tRNA(ser) + 25 L-threonyl-tRNA(thr) + 7 L-tryptophanyl-tRNA(trp) + 13 L-tyrosyl-tRNA(tyr) + 28 L-valyl-tRNA(val) => 1050 ADP + glycogenin + 1050 Pi + 22 tRNA(ala) + 12 tRNA(arg) + 12 tRNA(asn) + 26 tRNA(asp) + 6 tRNA(cys) + 14 tRNA(gln) + 15 tRNA(glu) + 18 tRNA(gly) + 9 tRNA(his) + 12 tRNA(ile) + 39 tRNA(leu) + 18 tRNA(lys) + 8 tRNA(met) + 20 tRNA(phe) + 15 tRNA(pro) + 31 tRNA(ser) + 25 tRNA(thr) + 7 tRNA(trp) + 13 tRNA(tyr) + 28 tRNA(val)  (cytosol)

23. HMR_5173
   1404 ATP + 28 glycyl-tRNA(gly) + 1872 H2O + 31 L-alanyl-tRNA(ala) + 19 L-arginyl-tRNA(arg) + 19 L-asparaginyl-tRNA(asn) + 27 L-aspartyl-tRNA(asp) + 19 L-cysteinyl-tRNA(cys) + 16 L-glutaminyl-tRNA(gln) + 34 L-glutamyl-tRNA(glu) + 13 L-histidyl-tRNA(his) + 29 L-isoleucyl-tRNA(ile) + 47 L-leucyl-tRNA(leu) + 33 L-lysyl-tRNA(lys) + 15 L-methionyl-tRNA(met) + 22 L-phenylalanyl-tRNA(phe) + 20 L-prolyl-tRNA(pro) + 37 L-seryl-tRNA(ser) + 18 L-threonyl-tRNA(thr) + 14 L-tyrosyl-tRNA(tyr) + 27 L-valyl-tRNA(val) => 1404 ADP + 1404 Pi + PPARA + 31 tRNA(ala) + 19 tRNA(arg) + 19 tRNA(asn) + 27 tRNA(asp) + 19 tRNA(cys) + 16 tRNA(gln) + 34 tRNA(glu) + 28 tRNA(gly) + 13 tRNA(his) + 29 tRNA(ile) + 47 tRNA(leu) + 33 tRNA(lys) + 15 tRNA(met) + 22 tRNA(phe) + 20 tRNA(pro) + 37 tRNA(ser) + 18 tRNA(thr) + 14 tRNA(tyr) + 27 tRNA(val)  (cytosol)

24. HMR_5174
   1425 ATP + 32 glycyl-tRNA(gly) + 1900 H2O + 34 L-alanyl-tRNA(ala) + 22 L-arginyl-tRNA(arg) + 20 L-asparaginyl-tRNA(asn) + 22 L-aspartyl-tRNA(asp) + 10 L-cysteinyl-tRNA(cys) + 13 L-glutaminyl-tRNA(gln) + 31 L-glutamyl-tRNA(glu) + 16 L-histidyl-tRNA(his) + 25 L-isoleucyl-tRNA(ile) + 38 L-leucyl-tRNA(leu) + 35 L-lysyl-tRNA(lys) + 7 L-methionyl-tRNA(met) + 21 L-phenylalanyl-tRNA(phe) + 20 L-prolyl-tRNA(pro) + 43 L-seryl-tRNA(ser) + 25 L-threonyl-tRNA(thr) + 9 L-tryptophanyl-tRNA(trp) + 17 L-tyrosyl-tRNA(tyr) + 35 L-valyl-tRNA(val) => 1425 ADP + LPL + 1425 Pi + 34 tRNA(ala) + 22 tRNA(arg) + 20 tRNA(asn) + 22 tRNA(asp) + 10 tRNA(cys) + 13 tRNA(gln) + 31 tRNA(glu) + 32 tRNA(gly) + 16 tRNA(his) + 25 tRNA(ile) + 38 tRNA(leu) + 35 tRNA(lys) + 7 tRNA(met) + 21 tRNA(phe) + 20 tRNA(pro) + 43 tRNA(ser) + 25 tRNA(thr) + 17 tRNA(tyr) + 35 tRNA(val) + 9 tryptophan  (cytosol)